One subsystem of AGORA2 Enterococcus faecalis ERV72, a genome-scale metabolic model of Enterococcus faecalis ERV72, version 2.01: 8 reactions and 7 genes.

1. aconitase (half-reaction A, Citrate hydro-lyase), EC 4.2.1.3
   Citrate <-> cis-Aconitate + H2O  (cytosol)

2. aconitase (half-reaction B, Isocitrate hydro-lyase), EC 4.2.1.3
   cis-Aconitate + H2O <-> Isocitrate  (cytosol)

3. isocitrate dehydrogenase (NADP), EC 1.1.1.42
   Isocitrate + NADP+ <-> 2-Oxoglutarate + CO2 + NADPH  (cytosol)

4. Citrate Lyase, EC 4.1.3.6
   Citrate -> Acetate + Oxaloacetate  (cytosol)
   Genes: HMPREF1339_RS03895 or HMPREF1339_RS03900 or HMPREF1339_RS03890

5. Malate Dehydrogenase, EC 1.1.1.299, 1.1.1.37
   L-malate + NAD+ <-> H+ + NADH + Oxaloacetate  (cytosol)
   Genes: 1134796.3.768_38.peg

6. ITP oxaloacetate carboxy lyase adding ITP phosphoenolpyruvate forming, irreversible
   ITP(3-) + Oxaloacetate -> CO2 + IDP(3-) + Phosphoenolpyruvate  (cytosol)
   Genes: WP_002359573.1 or HMPREF1339_RS05145

7. fumarate reductase, EC 1.3.99.1
   Fumarate + Ubiquinol-8 -> Ubiquinone-8 + Succinate  (cytosol)

8. succinate dehydrogenase, EC 1.3.5.2
   FAD + Succinate <-> FADH2 + Fumarate  (cytosol)
   Genes: HMPREF1339_RS05605

Subsystem: Citric acid cycle